Taurine and hypotaurine metabolism in Escherichia coli O104 H4 str 01 09591
Subsystem of AGORA2 Escherichia coli O104 H4 str 01 09591, a genome-scale metabolic model of Escherichia coli O104 H4 str 01 09591, version 2.01. It holds 3 reactions and 7 genes.

reaction | equation | compartment | EC | gene rule | PMID
LCYSTCBOXL: 3-Sulfoalanine Carboxy-Lyase | L-cysteate(1-) + H+ => CO2 + Taurine | cytosol | 4.1.1.15, 4.1.1.29 | WP_001295380.1 or WP_000978647.1 | -
TARNAT: Taurine:2-oxoglutarate aminotransferase | 2-Oxoglutarate + Taurine <=> L-glutamate + Sulfoacetaldehyde | cytosol | - | WP_000612044.1 | -
TAUAT: L-arginine:taurine amidinotransferase | L-arginine + Taurine <=> Ornithine + Taurocyamine | cytosol | - | HUSEC41_RS04665 or HUSEC41_RS22800 or HUSEC41_RS00045 or WP_000130189.1 | -

Genes: WP_001295380.1, WP_000978647.1, WP_000612044.1, HUSEC41_RS04665, HUSEC41_RS22800, HUSEC41_RS00045, WP_000130189.1